One subsystem of AGORA2 Clostridium sp L2 50, a genome-scale metabolic model of Clostridium sp L2 50, version 2.01: 5 reactions and 2 genes.

reaction | equation | compartment | EC | gene rule | PMID
Glycochenodeoxycholate hydrolysis by bile salt hydrolase (EC 3.5.1.24) | glycochenodeoxycholate + H2O => chenodeoxycholate + Glycine + H+ | extracellular space | - | 411489.7.76.peg | -
Glycocholate hydrolysis by bile salt hydrolase (EC 3.5.1.24) | glycocholate + H2O => Cholate + Glycine + H+ | extracellular space | - | 411489.7.76.peg | -
12-alpha hydroxysteroid dehydrogenase, NAD+ dependent, cholate specific | Cholate [extracellular space] + NAD+ [cytosol] <=> 12-Dehydrocholate [extracellular space] + H+ [cytosol] + NADH [cytosol] | several | - | 411489.7.peg.2268 | -
Taurochenodeoxycholate hydrolysis by bile salt hydrolase (EC 3.5.1.24, EC 3.5.1.74) | H2O + taurochenodeoxycholate => chenodeoxycholate + H+ + Taurine | extracellular space | - | 411489.7.76.peg | -
Taurocholate hydrolysis by bile salt hydrolase (EC 3.5.1.24) | H2O + taurocholate => Cholate + H+ + Taurine | extracellular space | - | 411489.7.76.peg | -

Genes: 411489.7.peg.2268, 411489.7.76.peg

Subsystem: Bile acid metabolism